IAI1 (PaulineGHG/aucomana): formate assimilation into 5,10-methylenetetrahydrofolate
Organism: an organism or community that the file does not name
3 reactions and 2 genes.

- formate + a tetrahydrofolate + ATP => an N10-formyltetrahydrofolate + ADP + phosphate in the cytosol. Formate:tetrahydrofolate ligase (ADP-forming), encoded by ECIAI1_2152.
- a 5,10-methenyltetrahydrofolate + H2O <=> an N10-formyltetrahydrofolate + H+ in the cytosol. bifunctional 5,10-methylene-tetrahydrofolate dehydrogenase and 5,10-methylene-tetrahydrofolate cyclohydrolase, encoded by ECIAI1_0531.
- a 5,10-methylenetetrahydrofolate + NADP+ <=> a 5,10-methenyltetrahydrofolate + NADPH in the cytosol. bifunctional 5,10-methylene-tetrahydrofolate dehydrogenase and 5,10-methylene-tetrahydrofolate cyclohydrolase, encoded by ECIAI1_0531.

Genes: ECIAI1_2152, ECIAI1_0531